Ascorbate and aldarate metabolism in Halotalea alkalilenta
Subsystem of KBase model GCF_001648175.1, a genome-scale metabolic model of Halotalea alkalilenta. It holds 3 reactions and 3 genes.
The model file names no subsystems; reactions are grouped by the subsystem or pathway that their identifiers have in BiGG, VMH, KEGG or MetaCyc, so a group may be only a fragment of its pathway.

1. D-glucarate hydro-lyase (rxn07845_c0), EC 4.2.1.40
   D-Glucarate -> H2O + 2-Dehydro-3-deoxy-D-glucarate  (cytosol)
   Genes: A5892_RS03165 and A5892_RS03120

2. D-Glucarate hydro-lyase (rxn01989_c0), EC 4.2.1.40
   D-Glucarate -> H2O + 5-Dehydro-4-deoxy-D-glucarate  (cytosol)
   Genes: A5892_RS03165 and A5892_RS03120

3. 5-Dehydro-4-deoxy-D-glucarate hydro-lyase (decarboxylating) (rxn01634_c0), EC 4.2.1.41
   H+ + 5-Dehydro-4-deoxy-D-glucarate -> H2O + CO2 + 2,5-Dioxopentanoate  (cytosol)
   Genes: A5892_RS03115

Genes: A5892_RS03115, A5892_RS03165, A5892_RS03120